A KEGG organism pathway
Organism: Chlamydia trachomatis G/SotonG1 (Prokaryotes > Bacteria > Chlamydiota > Chlamydia)
Derived from the reference map by orthology, which does not show that the pathway is active here.

Reactions
D-Mannose 6-phosphate <=> D-Mannose 1-phosphate (R01818, EC 5.4.2.8). Catalysed by phosphomannomutase: SOTONG1_00304.
D-Fructose 6-phosphate => D-Fructose 1,6-bisphosphate. ATP + D-Fructose 6-phosphate <=> ADP + D-Fructose 1,6-bisphosphate (R00756, EC 2.7.1.11). Catalysed by 6-phosphofructokinase 1: SOTONG1_00210.
D-Fructose 6-phosphate <=> D-Fructose 1,6-bisphosphate. Diphosphate + D-Fructose 6-phosphate <=> Orthophosphate + D-Fructose 1,6-bisphosphate (R00764, EC 2.7.1.90). Catalysed by diphosphate-dependent phosphofructokinase: SOTONG1_00212.
D-Fructose 1,6-bisphosphate <=> D-Glyceraldehyde 3-phosphate. D-Fructose 1,6-bisphosphate <=> Glycerone phosphate + D-Glyceraldehyde 3-phosphate (R01068, EC 4.1.2.13). Catalysed by fructose-bisphosphate aldolase, class I: SOTONG1_00222.
D-Glyceraldehyde 3-phosphate <=> Glycerone phosphate (R01015, EC 5.3.1.1). Catalysed by triosephosphate isomerase (TIM): SOTONG1_00343.
D-Fructose 1-phosphate <=> Glycerone phosphate + D-Glyceraldehyde (R02568, EC 4.1.2.13). Catalysed by fructose-bisphosphate aldolase, class I: SOTONG1_00222.

The pathway described above: Fructose and mannose metabolism - Chlamydia trachomatis G/SotonG1
KEGG pathway ctrg00051
Class: Metabolism > Carbohydrate metabolism
